Cardiolipin Biosynthesis CL(22:5(4Z,7Z,10Z,13Z,16Z)/20:5(5Z,8Z,11Z,14Z,17Z)/18:0/18:4(6Z,9Z,12Z,15Z)) (SMP0338204)

Organism: Mus musculus
Category: Metabolite Pathway / Metabolic

Description:
Cardiolipin (CL) is an important component of the inner mitochondrial membrane where it constitutes about 20% of the total lipid composition. It is essential for the optimal function of numerous enzymes that are involved in mitochondrial energy metabolism (Wikipedia). Cardiolipin biosynthesis occurs mainly in the mitochondria, but there also exists an alternative synthesis route for CDP-diacylglycerol that takes place in the endoplasmic reticulum. This second route may supplement this pathway. All membrane-localized enzymes are coloured dark green in the image. First, dihydroxyacetone phosphate (or glycerone phosphate) from glycolysis is used by the cytosolic enzyme glycerol-3-phosphate dehydrogenase [NAD(+)] to synthesize sn-glycerol 3-phosphate. Second, the mitochondrial outer membrane enzyme glycerol-3-phosphate acyltransferase esterifies an acyl-group to the sn-1 position of sn-glycerol 3-phosphate to form 1-acyl-sn-glycerol 3-phosphate (lysophosphatidic acid or LPA). Third, the enzyme 1-acyl-sn-glycerol-3-phosphate acyltransferase converts LPA into phosphatidic acid (PA or 1,2-diacyl-sn-glycerol 3-phosphate) by esterifying an acyl-group to the sn-2 position of the glycerol backbone. PA is then transferred to the inner mitochondrial membrane to continue cardiolipin synthesis. Fourth, magnesium-dependent phosphatidate cytidylyltransferase catalyzes the conversion of PA into CDP-diacylglycerol. Fifth, CDP-diacylglycerol--glycerol-3-phosphate 3-phosphatidyltransferase synthesizes phosphatidylglycerophosphate (PGP). Sixth, phosphatidylglycerophosphatase and protein-tyrosine phosphatase dephosphorylates PGP to form phosphatidylglycerol (PG). Last, cardiolipin synthase catalyzes the synthesis of cardiolipin by transferring a phosphatidyl group from a second CDP-diacylglycerol to PG. It requires a divalent metal cation cofactor.

References:
PMID 3027100, PMID 3755721, PMID 3015943, PMID 1721057, PMID 16682971, PMID 16141072